Cardiolipin Biosynthesis CL(18:2(9Z,12Z)/22:5(7Z,10Z,13Z,16Z,19Z)/18:2(9Z,12Z)/20:4(5Z,8Z,11Z,14Z)) (SMP0218740)

Organism: Homo sapiens
Category: Metabolite Pathway / Metabolic

Summary
Cardiolipin (CL) is an important component of the inner mitochondrial membrane where it constitutes about 20% of the total lipid composition. It is essential for the optimal function of numerous enzymes that are involved in mitochondrial energy metabolism (Wikipedia). Cardiolipin biosynthesis occurs mainly in the mitochondria, but there also exists an alternative synthesis route for CDP-diacylglycerol that takes place in the endoplasmic reticulum. This second route may supplement this pathway. All membrane-localized enzymes are coloured dark green in the image. First, dihydroxyacetone phosphate (or glycerone phosphate) from glycolysis is used by the cytosolic enzyme glycerol-3-phosphate dehydrogenase [NAD(+)] to synthesize sn-glycerol 3-phosphate. Second, the mitochondrial outer membrane enzyme glycerol-3-phosphate acyltransferase esterifies an acyl-group to the sn-1 position of sn-glycerol 3-phosphate to form 1-acyl-sn-glycerol 3-phosphate (lysophosphatidic acid or LPA). Third, the enzyme 1-acyl-sn-glycerol-3-phosphate acyltransferase converts LPA into phosphatidic acid (PA or 1,2-diacyl-sn-glycerol 3-phosphate) by esterifying an acyl-group to the sn-2 position of the glycerol backbone. PA is then transferred to the inner mitochondrial membrane to continue cardiolipin synthesis. Fourth, magnesium-dependent phosphatidate cytidylyltransferase catalyzes the conversion of PA into CDP-diacylglycerol. Fifth, CDP-diacylglycerol--glycerol-3-phosphate 3-phosphatidyltransferase synthesizes phosphatidylglycerophosphate (PGP). Sixth, phosphatidylglycerophosphatase and protein-tyrosine phosphatase dephosphorylates PGP to form phosphatidylglycerol (PG). Last, cardiolipin synthase catalyzes the synthesis of cardiolipin by transferring a phosphatidyl group from a second CDP-diacylglycerol to PG. It requires a divalent metal cation cofactor.

References
PMID 16678169, PMID 21173190, PMID 22409430, PMID 16460752, PMID 24549054, PMID 7772607, PMID 14702039, PMID 17974005